One subsystem of 2702.459 (emmamglass/bacterialvaginosis_interactions), a genome-scale metabolic model of Gardnerella vaginalis: 10 reactions and 6 genes.
The model file names no subsystems; reactions are grouped by the subsystem or pathway that their identifiers have in BiGG, VMH, KEGG or MetaCyc, so a group may be only a fragment of its pathway.
Identifiers like rha:RHA1_ro06665 are KEGG genes, often of other species, which seem to stand in for this genome's matching genes.

reaction | equation | compartment | EC | gene rule | PMID
Aminodeoxychorismate Synthase | Chorismate + L-Glutamine <-> ADC + L-Glutamate | cytosol | 2.6.1.85 | rha:RHA1_ro06665 | -
7,8-dihydrofolate synthetase | ATP + L-Glutamate + Dihydropteroate -> ADP + Phosphate + H+ + Dihydrofolate | cytosol | 6.3.2.12, 6.3.2.17 | gva:HMPREF0424_0464 | -
Dihydroneopterin Aldolase | Dihydroneopterin <-> Glycolaldehyde + 6-hydroxymethyl dihydropterin | cytosol | 4.1.2.25 | gvg:HMPREF0421_20443 | -
2-amino-4-hydroxy-6-hydroxymethyldihydropteridine diphosphokinase | 6-hydroxymethyl dihydropterin + ATP <-> 2-Amino-4-hydroxy-6-hydroxymethyl-7-8-dihydropteridinediphosphate + AMP + 2 H+ | cytosol | 2.7.6.3 | gvg:HMPREF0421_20443 or gva:HMPREF0424_0664 | -
(2-amino-4-hydroxy-7,8-dihydropteridin-6-yl)methyl-diphosphate:4-aminobenzoate 2-amino-4-hydroxydihydropteridine-6-methenyltransferase | ABEE + 2-Amino-4-hydroxy-6-hydroxymethyl-7-8-dihydropteridinediphosphate -> Dihydropteroate + PPi | cytosol | 2.5.1.15 | gva:HMPREF0424_0665 | -
2-Amino-4-hydroxy-6-hydroxymethyl-7,8-dihydropteridine:4- | ABEE + 6-hydroxymethyl dihydropterin <-> H2O + Dihydropteroate | cytosol | 2.5.1.15 | gva:HMPREF0424_0665 | -
Gtp 8,9-Hydrolase | H2O + GTP -> Formamidopyrimidine nucleoside triphosphate + H+ | cytosol | 3.5.4.16 | fhw:RN87_10640 | -
Formamidopyrimidine Nucleoside Triphosphate Amidohydrolase | H2O + Formamidopyrimidine nucleoside triphosphate <-> 2,5-Diaminopyrimidine nucleoside triphosphate + Formate + H+ | cytosol | 3.5.4.16 | fhw:RN87_10640 | -
2,5-Diaminopyrimidine Nucleoside Triphosphate Mutase | 2,5-Diaminopyrimidine nucleoside triphosphate <-> 2,5-Diamino-6-(5'-triphosphoryl-3',4'-trihydroxy-2'-oxopentyl)- amino-4-oxopyrimidine | cytosol | 3.5.4.16 | fhw:RN87_10640 | -
2-Amino-4-Hydroxy-6-(Erythro-1,2,3-Trihydroxypropyl) Dihydropteridine Triphosphate Hydrolase | 2,5-Diamino-6-(5'-triphosphoryl-3',4'-trihydroxy-2'-oxopentyl)- amino-4-oxopyrimidine -> 7,8-Dihydroneopterin 3'-triphosphate + H2O | cytosol | 3.5.4.16 | fhw:RN87_10640 | -

Genes: rha:RHA1_ro06665, gvg:HMPREF0421_20443, gva:HMPREF0424_0664, gva:HMPREF0424_0665, gva:HMPREF0424_0464, fhw:RN87_10640

Subsystem: Folate biosynthesis